One subsystem of Path2Models BMID000000141950, a genome-scale metabolic model of Campylobacter jejuni (strain RM1221): 31 reactions and 32 genes.
The model assigns no subsystems; reactions are grouped by the KEGG pathway of their KEGG reaction, so a group may be only a fragment of its pathway. Arrows are two-way because the pipeline did not curate directions.

- alpha-D-mannose 1-phosphate(2-) <-> D-mannopyranose 6-phosphate(2-) in the intracellular. D-mannose 6-phosphate 1,6-phosphomutase (EC 5.4.2.8), encoded by CJE1594 or MetaCyc_GJC0_1624_MONOMER.
- beta-D-fructofuranose 6-phosphate(2-) <-> D-mannopyranose 6-phosphate(2-) in the intracellular. D-mannose-6-phosphate aldose-ketose-isomerase (EC 5.3.1.8), no gene assigned.
- H(+) + GDP-4-dehydro-6-deoxy-alpha-D-mannose(2-) + NADPH <-> GDP-beta-L-fucose(2-) + NADP(+) in the intracellular. GDP-L-fucose:NADP+ 4-oxidoreductase (3,5-epimerizing) (EC 1.1.1.271), encoded by CJE1612 or MetaCyc_GJC0_1642_MONOMER.
- H(+) + UDP-N-acetyl-3-O-(1-carboxylatovinyl)-alpha-D-glucosamine + NADPH <-> NADP(+) + UDP-N-acetyl-alpha-D-muramate in the intracellular. UDP-N-acetylmuramate:NADP+ oxidoreductase (EC 1.1.1.158), encoded by CJE1848 or MetaCyc_GJC0_1887_MONOMER.
- H(+) + NADH(2-) + UDP-N-acetyl-3-O-(1-carboxylatovinyl)-alpha-D-glucosamine <-> UDP-N-acetyl-alpha-D-muramate + NAD(+) in the intracellular. UDP-N-acetylmuramate:NADP+ oxidoreductase (EC 1.1.1.158), encoded by CJE1848.
- H2O + UDP-D-glucose(2-) + 2 NAD(+) <-> 3 H(+) + 2 NADH(2-) + UDP-alpha-D-glucuronate(3-) in the intracellular. UDP-glucose:NAD+ 6-oxidoreductase (EC 1.1.1.22), no gene assigned.
- H2O + GDP-4-dehydro-6-deoxy-alpha-D-mannose(2-) <-> GDP-alpha-D-mannose in the intracellular. GDP-mannose 4,6-hydro-lyase (GDP-4-dehydro-6-deoxy-D-mannose-forming) (EC 4.2.1.47), encoded by CJE1611 or MetaCyc_GJC0_1641_MONOMER.
- H(+) + GTP + alpha-D-mannose 1-phosphate(2-) <-> diphosphate(3-) + GDP-alpha-D-mannose in the intracellular. GTP:alpha-D-mannose-1-phosphate guanylyltransferase (EC 2.7.7.13), no gene assigned.
- H(+) + diphosphate(3-) + UDP-D-glucose(2-) <-> H(+) + UTP (3-) + alpha-D-glucose 1-phosphate(2-) in the intracellular. UTP:alpha-D-glucose-1-phosphate uridylyltransferase (EC 2.7.7.9), encoded by CJE1707 or MetaCyc_GJC0_1737_MONOMER.
- alpha-D-glucose 6-phosphate(2-) <-> alpha-D-glucose 1-phosphate(2-) in the intracellular. alpha-D-Glucose 1-phosphate 1,6-phosphomutase (EC 5.4.2.10, 5.4.2.2, 5.4.2.5, 5.4.2.6, 5.4.2.8), encoded by CJE1594.
- alpha-D-galactose 1-phosphate(2-) + UDP-D-glucose(2-) <-> alpha-D-glucose 1-phosphate(2-) + UDP-alpha-D-galactose in the intracellular. UDP-glucose:alpha-D-galactose-1-phosphate uridylyltransferase (EC 2.7.7.12), no gene assigned.
- UDP-D-glucose(2-) <-> UDP-alpha-D-galactose in the intracellular. UDP-glucose 4-epimerase (EC 5.1.3.2), encoded by CJE1273 or MetaCyc_GJC0_1299_MONOMER.
- H(+) + diphosphate(3-) + UDP-N-acetyl-alpha-D-glucosamine(2-) <-> H(+) + UTP (3-) + N-acetyl-alpha-D-glucosamine 1-phosphate(2-) in the intracellular. UTP:N-acetyl-alpha-D-glucosamine-1-phosphate uridylyltransferase (EC 2.7.7.23), encoded by CJE0908 or MetaCyc_GJC0_928_MONOMER.
- H(+) + CoA + N-acetyl-alpha-D-glucosamine 1-phosphate(2-) <-> acetyl-CoA(4-) + alpha-D-glucosamine 1-phosphate(1-) in the intracellular. Acetyl-CoA:D-glucosamine-1-phosphate N-acetyltransferase (EC 2.3.1.157), encoded by CJE0908 or MetaCyc_GJC0_928_MONOMER.
- H(+) + CoA + UDP-2,4-diacetamido-2,4,6-trideoxy-beta-L-altrose <-> acetyl-CoA(4-) + UDP-4-amino-4,6-dideoxy-N-acetyl-beta-L-altrosamine in the intracellular. acetyl-CoA:UDP-4-amino-4,6-dideoxy-N-acetyl-beta-L-altrosamine 4-N-acetyltransferase (EC 2.3.1.202), encoded by CJE1508.
- 2-oxoglutarate + UDP-4-amino-4,6-dideoxy-N-acetyl-beta-L-altrosamine <-> UDP-2-acetamido-2,6-dideoxy-beta-L-arabino-hex-4-ulose + L-glutamate in the intracellular. UDP-4-amino-4,6-dideoxy-N-acetyl-beta-L-altrosamine:2-oxoglutarate aminotransferase (EC 2.6.1.92), encoded by CJE1486.
- UDP-N-acetyl-alpha-D-glucosamine(2-) <-> UDP-2-acetamido-2,6-dideoxy-beta-L-arabino-hex-4-ulose + H2O in the intracellular. UDP-N-acetylglucosamine hydro-lyase (inverting; UDP-2-acetamido-2,6-dideoxy-beta-L-arabino-hexos-4-ulose-forming) (EC 4.2.1.115), encoded by CJE1485.
- L-glutamine zwitterion + beta-D-fructofuranose 6-phosphate(2-) <-> 2-ammonio-2-deoxy-D-glucopyranose 6-phosphate(1-) + L-glutamate in the intracellular. L-glutamine:D-fructose-6-phosphate isomerase (deaminating) (EC 2.6.1.16), encoded by CJE1558 or CJE1194 or MetaCyc_GJC0_1588_MONOMER.
- alpha-D-glucosamine 1-phosphate(1-) <-> 2-ammonio-2-deoxy-D-glucopyranose 6-phosphate(1-) in the intracellular. D-Glucosamine 1-phosphate 1,6-phosphomutase (EC 5.4.2.10, 5.4.2.2), encoded by CJE0409 or MetaCyc_GJC0_414_MONOMER.
- H2O + 2-ammonio-2-deoxy-D-glucopyranose 6-phosphate(1-) <-> NH4(+) + beta-D-fructofuranose 6-phosphate(2-) in the intracellular. D-glucosamine-6-phosphate aminohydrolase (ketol isomerizing) (EC 3.5.99.6), encoded by CJE1194 or CJE1558.
- beta-D-fructofuranose 6-phosphate(2-) <-> alpha-D-glucose 6-phosphate(2-) in the intracellular. alpha-D-Glucose 6-phosphate ketol-isomerase (EC 5.3.1.9), encoded by CJE1706 or MetaCyc_GJC0_1736_MONOMER.
- H(+) + diphosphate(3-) + CMP-N-acetyl-beta-neuraminate <-> N-acetylneuraminate + CTP(3-) in the intracellular. CTP:N-acetylneuraminate cytidylyltransferase (EC 2.7.7.43), encoded by CJE1520.
- H2O + N-acetyl-alpha-D-mannosamine + phosphoenolpyruvate <-> N-acetylneuraminate + phosphate in the intracellular. phosphoenolpyruvate:N-acetyl-D-mannosamine C-(1-carboxyvinyl)transferase (phosphate-hydrolysing, 2-carboxy-2-oxoethyl-forming) (EC 2.5.1.56, 4.1.3.19), encoded by CJE1516.
- H(+) + diphosphate(3-) + CMP-N-glycoloyl-beta-neuraminate(2-) <-> N-glycoloylneuraminate + CTP(3-) in the intracellular. CTP:N-glycoloylneuraminate cytidylyltransferase (EC 2.7.7.43), encoded by CJE1520.
- H(+) + diphosphate(3-) + CMP-pseudaminate <-> pseudaminate + CTP(3-) in the intracellular. CTP:pseudaminate cytidylyltransferase (EC 2.7.7.81, 2.7.7.-), encoded by CJE1506.
- H2O + 2,4-diacetamido-2,4,6-trideoxy-beta-L-altrose + phosphoenolpyruvate <-> pseudaminate + phosphate in the intracellular. phosphoenolpyruvate:2,4-bis(acetylamino)-2,4,6-trideoxy-beta-L-altropyranose transferase (phosphate-hydrolysing, 2,7-acetylamino-transfering, 2-carboxy-2-oxoethyl-forming) (EC 2.5.1.97), encoded by CJE1512.
- UDP-N-acetyl-alpha-D-glucosamine(2-) + phosphoenolpyruvate <-> UDP-N-acetyl-3-O-(1-carboxylatovinyl)-alpha-D-glucosamine + phosphate in the intracellular. Phosphoenolpyruvate:UDP-N-acetyl-D-glucosamine 1-carboxyvinyl-transferase (EC 2.5.1.7), encoded by CJE0945 or MetaCyc_GJC0_965_MONOMER.
- H2O + UDP-2,4-diacetamido-2,4,6-trideoxy-beta-L-altrose <-> H(+) + UDP + 2,4-diacetamido-2,4,6-trideoxy-beta-L-altrose in the intracellular. UDP-2,4-bis(acetamido)-2,4,6-trideoxy-beta-L-altropyranose hydrolase (EC 3.6.1.57), encoded by CJE1507.
- N-acetyl-D-mannosamine-6-phosphate + H2O + phosphoenolpyruvate <-> N-acetylneuraminate-9-phosphate + phosphate in the intracellular. phosphoenolpyruvate:N-acetyl-D-mannosamine-6-phosphate C-(1-carboxyvinyl)transferase (phosphate-hydrolysing, 2-carboxy-2-oxoethyl-forming) (EC 2.5.1.56, 2.5.1.57), encoded by CJE1516.
- UDP-N-acetyl-alpha-D-glucosamine(2-) <-> UDP-N-acetyl-alpha-D-mannosamine in the intracellular. UDP-N-acetyl-D-glucosamine 2-epimerase (EC 5.1.3.14), encoded by MetaCyc_GJC0_1545_MONOMER.
- H2O + UDP-N-acetyl-alpha-D-glucosamine(2-) <-> H(+) + UDP + N-acetyl-alpha-D-mannosamine in the intracellular. UDP-N-acetyl-D-glucosamine 2-epimerase (EC 3.2.1.-, 3.2.1.183, 5.1.3.14), encoded by MetaCyc_GJC0_1545_MONOMER.

Genes: CJE1706, MetaCyc_GJC0_1736_MONOMER, CJE1594, CJE1707, MetaCyc_GJC0_1737_MONOMER, MetaCyc_GJC0_1624_MONOMER, CJE1612, MetaCyc_GJC0_1642_MONOMER, CJE1611, MetaCyc_GJC0_1641_MONOMER, CJE1273, MetaCyc_GJC0_1299_MONOMER, CJE1558, CJE1194, MetaCyc_GJC0_1588_MONOMER, CJE0908, MetaCyc_GJC0_928_MONOMER, CJE1520, CJE0409, MetaCyc_GJC0_414_MONOMER, CJE0945, MetaCyc_GJC0_965_MONOMER, CJE1848, MetaCyc_GJC0_1887_MONOMER, CJE1516, CJE1485, CJE1486, CJE1508, CJE1507, CJE1512, CJE1506, MetaCyc_GJC0_1545_MONOMER

Subsystem: Amino sugar and nucleotide sugar metabolism